One subsystem of metaCycRxns (SysBioChalmers/RAVEN), a genome-scale metabolic model of an organism or community that the file does not name: 13 reactions.

- 10 Malonyl-CoA + 9 H+ + H2O → 10 CO2 + 10 CoA + 3,5,7,9,11,13,15,17,19-nonaoxoicosanoate. RXN-11975, no gene assigned.
- 3,5,7,9,11,13,15,17,19-nonaoxoicosanoate → 3,5-dioxo-6-[4,5,7-trihydroxy-3-(3-oxobutanoyl)naphthalen-2-yl]hexanoate + 2 H2O. RXN-15413, no gene assigned.
- 3,5-dioxo-6-[4,5,7-trihydroxy-3-(3-oxobutanoyl)naphthalen-2-yl]hexanoate → tetracenomycin F2 + H2O. ElmJ, no gene assigned. PMID 18310024.
- tetracenomycin F2 → Tetracenomycin F1 + H2O. ElmI (EC 4.2.1.154), no gene assigned. PMID 18310024.
- Tetracenomycin F1 + O2 → Tetracenomycin D3 + H+ + H2O. ElmH (EC 1.13.12.21), no gene assigned. PMID 18310024.
- Tetracenomycin D3 + S-Adenosyl-L-methionine → S-Adenosyl-homocysteine + Tetracenomycin B3. RXN-15409, no gene assigned. PMID 18310024.
- Tetracenomycin B3 + S-Adenosyl-L-methionine → S-Adenosyl-homocysteine + Tetracenomycin B2. ElmP, no gene assigned. PMID 18310024.
- Tetracenomycin B2 + 2 NADPH + 2 O2 + 2 H+ → 8-Demethyltetracenomycin C + 2 NADP + H2O. RXN-15407 (EC 1.14.13.200), no gene assigned.
- 8-Demethyltetracenomycin C + dTDP-rhamnose → 8-demethyl-8-alpha-L-rhamnosyl-tetracenomycin C + H+ + dTDP. RXN-15406 (EC 2.4.1.331), no gene assigned. PMID 11376004.
- 8-demethyl-8-alpha-L-rhamnosyl-tetracenomycin C + S-Adenosyl-L-methionine → S-Adenosyl-homocysteine + 8-demethyl-8-(2-O-methyl-alpha-L-rhamnosyl)-tetracenomycin C + H+. RXN-15405 (EC 2.1.1.305), no gene assigned.
- 8-demethyl-8-(2-O-methyl-alpha-L-rhamnosyl)-tetracenomycin C + S-Adenosyl-L-methionine → S-Adenosyl-homocysteine + 8-demethyl-8-(2,3-O-dimethyl-alpha-L-rhamnosyl)-tetracenomycin C + H+. RXN-15404 (EC 2.1.1.306), no gene assigned.
- 8-demethyl-8-(2,3-O-dimethyl-alpha-L-rhamnosyl)-tetracenomycin C + S-Adenosyl-L-methionine → S-Adenosyl-homocysteine + 12-demethyl-elloramycin + H+. RXN-15403 (EC 2.1.1.307), no gene assigned.
- 12-demethyl-elloramycin + S-Adenosyl-L-methionine → S-Adenosyl-homocysteine + Elloramycin A + H+. ElmD, no gene assigned. PMID 18310024.

Subsystem: elloramycin biosynthesis